# Nitrogen cycle - Thalassospira sp. A40-3
KEGG pathway thai01310
Organism: Thalassospira sp. A40-3 (Prokaryotes > Bacteria > Alphaproteobacteria > Thalassospira)
The steps and any description are KEGG's general ones. This genome's genes are matched to them by orthology.
Only part of this genome's gene assignments is listed here.
Class: Pathway map

[Assimilatory nitrate reduction, nitrate => ammonia (module M00531, complete in this genome)]
1. Nitrate => Nitrite. Nitrite + Acceptor + H2O <=> Nitrate + Reduced acceptor (R00798, EC 1.7.99.-). Catalysed by nitrate reductase / nitrite oxidoreductase, alpha subunit: IT893_15155; nitrate reductase / nitrite oxidoreductase, beta subunit: narH (IT893_15160); assimilatory nitrate reductase catalytic subunit: IT893_14845; nitrate reductase gamma subunit: narI (IT893_15170).
2. Nitrite => Ammonia. Ammonia + 3 NAD+ + 2 H2O <=> Nitrite + 3 NADH + 3 H+ (R00787, EC 1.7.1.4). Catalysed by nitrite reductase [NAD(P)H] small subunit: nirD (IT893_14840); nitrite reductase [NAD(P)H] large subunit: IT893_14835. Alternatively: Ammonia + 3 NADP+ + 2 H2O <=> Nitrite + 3 NADPH + 3 H+ (R00789, EC 1.7.1.4). Catalysed by nitrite reductase [NAD(P)H] small subunit: nirD; nitrite reductase [NAD(P)H] large subunit: IT893_14835.

[Further reactions]
* Nitrous oxide => Nitrogen. Nitrogen + 2 Ferricytochrome c + H2O <=> Nitrous oxide + 2 Ferrocytochrome c + 2 H+ (R02804, EC 1.7.2.4). Catalysed by nitrous-oxide reductase: nosZ (IT893_15080).
* Nitrate => Nitrite. Nitrate + Hydroquinone <=> Nitrite + Quinone + H2O (R09497, EC 1.7.5.1). Catalysed by nitrate reductase / nitrite oxidoreductase, alpha subunit: IT893_15155; nitrate reductase / nitrite oxidoreductase, beta subunit: narH; nitrate reductase gamma subunit: narI.

[Modules complete in this genome]
* Assimilatory nitrate reduction, nitrate => ammonia (M00531)
